A KEGG organism pathway
Organism: Idiomarina sp. OXR-189 (Prokaryotes > Bacteria > other Gammaproteobacteria > Idiomarina)
The steps and any description are KEGG's general ones. This genome's genes are matched to them by orthology.
Only part of this genome's gene assignments is listed here.

## Genes
ung (UM402_02745): uracil-DNA glycosylase [K03648; EC 3.2.2.27]
nth (UM402_08960): endonuclease III [K10773; EC 3.2.2.-, 4.2.99.18]

Name of this pathway: Base excision repair - Idiomarina sp. OXR-189
KEGG pathway idx03410
Class: Genetic Information Processing > Replication and repair
